Metabolic pathways - Acetobacter pasteurianus IFO 3283-22 (part 4 of 7)
KEGG pathway apq01100
Organism: Acetobacter pasteurianus IFO 3283-22 (Prokaryotes > Bacteria > Alphaproteobacteria > Acetobacter)
Projected from a reference pathway through KEGG orthologs, so not all of it need apply to this organism.

[C5 isoprenoid biosynthesis, non-mevalonate pathway (module M00096, partly present)]
6. 2-C-Methyl-D-erythritol 2,4-cyclodiphosphate <=> 1-Hydroxy-2-methyl-2-butenyl 4-diphosphate. 2-C-Methyl-D-erythritol 2,4-cyclodiphosphate + 2 Reduced ferredoxin <=> 1-Hydroxy-2-methyl-2-butenyl 4-diphosphate + H2O + 2 Oxidized ferredoxin (R08689, EC 1.17.7.1). Catalysed by (E)-4-hydroxy-3-methylbut-2-enyl-diphosphate synthase: APA22_11300. Alternatively: 1-Hydroxy-2-methyl-2-butenyl 4-diphosphate + H2O + Oxidized flavodoxin <=> 2-C-Methyl-D-erythritol 2,4-cyclodiphosphate + Reduced flavodoxin (R10859, EC 1.17.7.3). Catalysed by (E)-4-hydroxy-3-methylbut-2-enyl-diphosphate synthase: APA22_11300.
7. 1-Hydroxy-2-methyl-2-butenyl 4-diphosphate <=> Isopentenyl diphosphate. 1-Hydroxy-2-methyl-2-butenyl 4-diphosphate + 2 Reduced ferredoxin + 2 H+ <=> Isopentenyl diphosphate + 2 Oxidized ferredoxin + H2O (R05884, EC 1.17.7.4). Catalysed by 4-hydroxy-3-methylbut-2-en-1-yl diphosphate reductase: lytB (APA22_19770).
8. Isopentenyl diphosphate <=> Dimethylallyl diphosphate. Reaction R01123. No gene is listed for this step.

[De novo pyrimidine biosynthesis, glutamine (+ PRPP) => UMP (module M00051, partly present)]
1. L-Glutamine <=> Carbamoyl phosphate. 2 ATP + L-Glutamine + HCO3- + H2O <=> 2 ADP + Orthophosphate + L-Glutamate + Carbamoyl phosphate (R00575, EC 6.3.5.5). Catalysed by carbamoyl-phosphate synthase large subunit: APA22_09870; carbamoyl-phosphate synthase small subunit: APA22_09880.
2. Carbamoyl phosphate <=> N-Carbamoyl-L-aspartate. Carbamoyl phosphate + L-Aspartate <=> Orthophosphate + N-Carbamoyl-L-aspartate (R01397, EC 2.1.3.2). Catalysed by aspartate carbamoyltransferase catalytic subunit: APA22_07610.
3. N-Carbamoyl-L-aspartate <=> (S)-Dihydroorotate. (S)-Dihydroorotate + H2O <=> N-Carbamoyl-L-aspartate (R01993, EC 3.5.2.3). Catalysed by dihydroorotase: APA22_01040, APA22_07600.
4. (S)-Dihydroorotate <=> Orotate. (S)-Dihydroorotate + Fumarate <=> Orotate + Succinate (R01867, EC 1.3.98.1). Catalysed by dihydroorotate dehydrogenase (fumarate): APA22_14720. Alternatively: (S)-Dihydroorotate + Quinone <=> Orotate + Hydroquinone (R01868, EC 1.3.5.2). Catalysed by dihydroorotate dehydrogenase: APA22_02520.
5. Orotate + 5-Phospho-alpha-D-ribose 1-diphosphate <=> Orotidine 5'-phosphate. Orotidine 5'-phosphate + Diphosphate <=> Orotate + 5-Phospho-alpha-D-ribose 1-diphosphate (R01870, EC 2.4.2.10). Catalysed by orotate phosphoribosyltransferase: APA22_10650.
6. Orotidine 5'-phosphate <=> UMP. Orotidine 5'-phosphate <=> UMP + CO2 (R00965, EC 4.1.1.23). Catalysed by orotidine-5'-phosphate decarboxylase: APA22_21740.

[Thiamine biosynthesis, prokaryotes, AIR (+ DXP/glycine) => TMP/TPP (module M00895, partly present)]
1. Sulfur-carrier protein <=> Adenylyl-[sulfur-carrier protein]. Reaction R07459. No gene is listed for this step.
2. Adenylyl-[sulfur-carrier protein] <=> Thiocarboxy-[sulfur-carrier protein]. Reaction R07461. No gene is listed for this step.
3. New starting compound: Glycine <=> Iminoglycine. Glycine + Oxygen <=> Iminoglycine + Hydrogen peroxide (R07463, EC 1.4.3.19). Catalysed by glycine oxidase: thiO (APA22_11000).
4. 1-Deoxy-D-xylulose 5-phosphate + Iminoglycine + Thiocarboxy-[sulfur-carrier protein] <=> 2-[(2R,5Z)-2-Carboxy-4-methylthiazol-5(2H)-ylidene]ethyl phosphate. 1-Deoxy-D-xylulose 5-phosphate + Iminoglycine + Thiocarboxy-[sulfur-carrier protein] <=> 2-[(2R,5Z)-2-Carboxy-4-methylthiazol-5(2H)-ylidene]ethyl phosphate + Sulfur-carrier protein + 2 H2O (R10247, EC 2.8.1.10). Catalysed by thiazole synthase: APA22_11020.
5. 2-[(2R,5Z)-2-Carboxy-4-methylthiazol-5(2H)-ylidene]ethyl phosphate <=> 2-(2-Carboxy-4-methylthiazol-5-yl)ethyl phosphate. Reaction R09977. No gene is listed for this step.
6. New starting compound: Aminoimidazole ribotide <=> 4-Amino-2-methyl-5-(phosphooxymethyl)pyrimidine. Aminoimidazole ribotide + S-Adenosyl-L-methionine <=> 4-Amino-2-methyl-5-(phosphooxymethyl)pyrimidine + 5'-Deoxyadenosine + L-Methionine + Formate + CO (R03472, EC 4.1.99.17). Catalysed by phosphomethylpyrimidine synthase: thiC (APA22_25230).
7. 4-Amino-2-methyl-5-(phosphooxymethyl)pyrimidine <=> 4-Amino-5-hydroxymethyl-2-methylpyrimidine diphosphate. ATP + 4-Amino-2-methyl-5-(phosphooxymethyl)pyrimidine <=> ADP + 4-Amino-5-hydroxymethyl-2-methylpyrimidine diphosphate (R04509, EC 2.7.4.7). Catalysed by hydroxymethylpyrimidine/phosphomethylpyrimidine kinase: APA22_13250.
8. 4-Amino-5-hydroxymethyl-2-methylpyrimidine diphosphate + 2-(2-Carboxy-4-methylthiazol-5-yl)ethyl phosphate <=> Thiamin monophosphate. 4-Amino-5-hydroxymethyl-2-methylpyrimidine diphosphate + 2-(2-Carboxy-4-methylthiazol-5-yl)ethyl phosphate <=> Thiamin monophosphate + Diphosphate + CO2 (R10712, EC 2.5.1.3). Catalysed by thiamine-phosphate pyrophosphorylase: APA22_02610, APA22_11030.
9. Thiamin monophosphate <=> Thiamin diphosphate. ATP + Thiamin monophosphate <=> ADP + Thiamin diphosphate (R00617, EC 2.7.4.16). Catalysed by thiamine-monophosphate kinase: APA22_12510.

[Ubiquinone biosynthesis, prokaryotes, chorismate (+ polyprenyl-PP) => ubiquinol (module M00117, partly present)]
1. Chorismate <=> 4-Hydroxybenzoate. Reaction R01302. No gene is listed for this step.
2. 4-Hydroxybenzoate + all-trans-Polyprenyl diphosphate <=> 4-Hydroxy-3-polyprenylbenzoate. all-trans-Polyprenyl diphosphate + 4-Hydroxybenzoate <=> 4-Hydroxy-3-polyprenylbenzoate + Diphosphate (R05000, EC 2.5.1.39). Catalysed by 4-hydroxybenzoate polyprenyltransferase: APA22_17250.
3. 4-Hydroxy-3-polyprenylbenzoate <=> 2-Polyprenylphenol. Reaction R04985. No gene is listed for this step.
4. 2-Polyprenylphenol <=> 2-Polyprenyl-6-hydroxyphenol. Reaction R08768. No gene is listed for this step.
5. 2-Polyprenyl-6-hydroxyphenol <=> 2-Polyprenyl-6-methoxyphenol. 2-Polyprenyl-6-hydroxyphenol + S-Adenosyl-L-methionine <=> 2-Polyprenyl-6-methoxyphenol + S-Adenosyl-L-homocysteine (R08769, EC 2.1.1.222). Catalysed by 2-polyprenyl-6-hydroxyphenyl methylase / 3-demethylubiquinone-9 3-methyltransferase: APA22_11260.
6. 2-Polyprenyl-6-methoxyphenol <=> 2-Methoxy-6-all-trans-polyprenyl-1,4-benzoquinol. 2-Polyprenyl-6-methoxyphenol + Oxygen <=> 2-Methoxy-6-all-trans-polyprenyl-1,4-benzoquinol + H2O (R12658, EC 1.14.13.-). Catalysed by 2-octaprenyl-6-methoxyphenol hydroxylase: ubiHF (APA22_17730).
7. 2-Methoxy-6-all-trans-polyprenyl-1,4-benzoquinol <=> 5-Methoxy-2-methyl-3-(all-trans-polyprenyl)benzene-1,4-diol. S-Adenosyl-L-methionine + 2-Methoxy-6-all-trans-polyprenyl-1,4-benzoquinol <=> S-Adenosyl-L-homocysteine + 5-Methoxy-2-methyl-3-(all-trans-polyprenyl)benzene-1,4-diol (R09737, EC 2.1.1.201). Catalysed by demethylmenaquinone methyltransferase / 2-methoxy-6-polyprenyl-1,4-benzoquinol methylase: APA22_12350.
8. 5-Methoxy-2-methyl-3-(all-trans-polyprenyl)benzene-1,4-diol <=> 3-Demethylubiquinol. Reaction R12067. No gene is listed for this step.
9. 3-Demethylubiquinol <=> Ubiquinol. S-Adenosyl-L-methionine + 3-Demethylubiquinol <=> S-Adenosyl-L-homocysteine + Ubiquinol (R12657, EC 2.1.1.64). Catalysed by 2-polyprenyl-6-hydroxyphenyl methylase / 3-demethylubiquinone-9 3-methyltransferase: APA22_11260.

[Pyridoxal phosphate biosynthesis, erythrose-4P => pyridoxal-P (module M00124, partly present)]
1. D-Erythrose 4-phosphate <=> 4-Phospho-D-erythronate. Reaction R01825. No gene is listed for this step.
2. 4-Phospho-D-erythronate <=> 2-Oxo-3-hydroxy-4-phosphobutanoate. Reaction R04210. No gene is listed for this step.
3. 2-Oxo-3-hydroxy-4-phosphobutanoate <=> O-Phospho-4-hydroxy-L-threonine. O-Phospho-4-hydroxy-L-threonine + 2-Oxoglutarate <=> 2-Oxo-3-hydroxy-4-phosphobutanoate + L-Glutamate (R05085, EC 2.6.1.52). Catalysed by phosphoserine aminotransferase: APA22_00230.
4. O-Phospho-4-hydroxy-L-threonine <=> 2-Amino-3-oxo-4-phosphonooxybutyrate. O-Phospho-4-hydroxy-L-threonine + NAD+ <=> 2-Amino-3-oxo-4-phosphonooxybutyrate + NADH + H+ (R05681, EC 1.1.1.262). Catalysed by 4-hydroxythreonine-4-phosphate dehydrogenase: APA22_21780.
5. 2-Amino-3-oxo-4-phosphonooxybutyrate <=> 3-Amino-2-oxopropyl phosphate. 2-Amino-3-oxo-4-phosphonooxybutyrate <=> 3-Amino-2-oxopropyl phosphate + CO2 (R07406, EC 1.1.1.262). Catalysed by 4-hydroxythreonine-4-phosphate dehydrogenase: APA22_21780.
6. 3-Amino-2-oxopropyl phosphate <=> Pyridoxine phosphate. 3-Amino-2-oxopropyl phosphate + 1-Deoxy-D-xylulose 5-phosphate <=> Pyridoxine phosphate + Orthophosphate + 2 H2O (R05838, EC 2.6.99.2). Catalysed by pyridoxine 5-phosphate synthase: pdxJ (APA22_21790).
7. Pyridoxine phosphate <=> Pyridoxal phosphate. Pyridoxine phosphate + Oxygen <=> Hydrogen peroxide + Pyridoxal phosphate (R00278, EC 1.4.3.5). Catalysed by pyridoxamine 5'-phosphate oxidase: APA22_11510.

[Purine degradation, xanthine => urea (module M00546, partly present)]
1. Xanthine <=> Urate. Reaction R02103 (xdhA, xdhB), as in step 4 of module M00959.
2. Urate <=> 5-Hydroxyisourate. Urate + NADH + H+ + Oxygen <=> 5-Hydroxyisourate + NAD+ + H2O (R09514, EC 1.14.13.113). Catalysed by FAD-dependent urate hydroxylase: APA22_12950.
3. 5-Hydroxyisourate <=> 5-Hydroxy-2-oxo-4-ureido-2,5-dihydro-1H-imidazole-5-carboxylate. 5-Hydroxyisourate + H2O <=> 5-Hydroxy-2-oxo-4-ureido-2,5-dihydro-1H-imidazole-5-carboxylate (R06601, EC 3.5.2.17). Catalysed by 5-hydroxyisourate hydrolase: APA22_12920.
4. 5-Hydroxy-2-oxo-4-ureido-2,5-dihydro-1H-imidazole-5-carboxylate <=> (S)-Allantoin. 5-Hydroxy-2-oxo-4-ureido-2,5-dihydro-1H-imidazole-5-carboxylate <=> (S)-Allantoin + CO2 (R06604, EC 4.1.1.97). Catalysed by 2-oxo-4-hydroxy-4-carboxy-5-ureidoimidazoline decarboxylase: APA22_12930.
5. (S)-Allantoin <=> Allantoate. (S)-Allantoin + H2O <=> Allantoate (R02425, EC 3.5.2.5). Catalysed by allantoinase: APA22_12940.
6. Allantoate <=> Urea. Reaction R02422. No gene is listed for this step.

[Trehalose biosynthesis, D-glucose-1P => trehalose (module M00565, partly present)]
1. D-Glucose 1-phosphate <=> ADP-glucose. Reaction R00948. No gene is listed for this step.
2. ADP-glucose <=> Amylose. ADP-glucose + Amylose <=> ADP + Amylose (R02421, EC 2.4.1.21). Catalysed by starch synthase: APA22_20820.
3. Amylose <=> Starch (R02110, EC 2.4.1.18). Catalysed by 1,4-alpha-glucan branching enzyme: APA22_20810.
4. Starch <=> Maltodextrin. Starch + n H2O <=> (n+1) Maltodextrin (R11261, EC 3.2.1.68). Catalysed by isoamylase: glgX (APA22_20830).
5. Maltodextrin <=> 1-alpha-D-[(1->4)-alpha-D-Glucosyl](n-1)-alpha-D-glucopyranoside (R01824, EC 5.4.99.15). Catalysed by (1->4)-alpha-D-glucan 1-alpha-D-glucosylmutase: APA22_20790.
6. 1-alpha-D-[(1->4)-alpha-D-Glucosyl](n-1)-alpha-D-glucopyranoside <=> alpha,alpha-Trehalose. 1-alpha-D-[(1->4)-alpha-D-Glucosyl](n-1)-alpha-D-glucopyranoside + H2O <=> alpha,alpha-Trehalose + Maltodextrin (R11256, EC 3.2.1.141). Catalysed by maltooligosyltrehalose trehalohydrolase: APA22_20800.

[Adenine ribonucleotide degradation, AMP => Urate (module M00958, partly present)]
1. AMP <=> IMP. Reaction R00181. No gene is listed for this step.
2. IMP <=> Inosine. IMP + H2O <=> Inosine + Orthophosphate (R01126, EC 3.1.3.-). Catalysed by GMP/IMP 5'-nucleotidase: APA22_24010.
3. From the substrate of step 1: AMP <=> Adenosine. Reaction R00183. No gene is listed for this step.
4. Adenosine <=> Inosine. Adenosine + H2O <=> Inosine + Ammonia (R01560, EC 3.5.4.4). Catalysed by purine-nucleoside/S-methyl-5'-thioadenosine phosphorylase / adenosine deaminase: APA22_23010.
5. Inosine <=> Hypoxanthine. Inosine + Orthophosphate <=> Hypoxanthine + alpha-D-Ribose 1-phosphate (R01863, EC 2.4.2.1). Catalysed by purine-nucleoside/S-methyl-5'-thioadenosine phosphorylase / adenosine deaminase: APA22_23010.
6. Hypoxanthine <=> Xanthine. Hypoxanthine + NAD+ + H2O <=> Xanthine + NADH + H+ (R01768, EC 1.17.1.4). Catalysed by xanthine dehydrogenase small subunit: xdhA; xanthine dehydrogenase large subunit: xdhB.
7. Xanthine <=> Urate. Reaction R02103 (xdhA, xdhB), as in step 4 of module M00959.

[NAD biosynthesis, aspartate => quinolinate => NAD (module M00115, partly present)]
1. L-Aspartate <=> Iminoaspartate. Reaction R00481 or R07410 or R07407. No gene is listed for this step.
2. Iminoaspartate <=> Quinolinate. Quinolinate + 2 H2O + Orthophosphate <=> Iminoaspartate + Glycerone phosphate (R04292, EC 2.5.1.72). Catalysed by quinolinate synthase: APA22_20500.
3. Quinolinate <=> Nicotinate D-ribonucleotide. Nicotinate D-ribonucleotide + Diphosphate + CO2 <=> Quinolinate + 5-Phospho-alpha-D-ribose 1-diphosphate (R03348, EC 2.4.2.19). Catalysed by nicotinate-nucleotide pyrophosphorylase (carboxylating): APA22_20490.
4. Nicotinate D-ribonucleotide <=> Deamino-NAD+. ATP + Nicotinate D-ribonucleotide <=> Diphosphate + Deamino-NAD+ (R03005, EC 2.7.7.18). Catalysed by nicotinate-nucleotide adenylyltransferase: APA22_03750.
5. Deamino-NAD+ <=> NAD+. ATP + Deamino-NAD+ + L-Glutamine + H2O <=> AMP + Diphosphate + NAD+ + L-Glutamate (R00257, EC 6.3.5.1). Catalysed by NAD+ synthase (glutamine-hydrolysing): APA22_26510.

[Pantothenate biosynthesis, valine/L-aspartate => pantothenate (module M00119, partly present)]
1. L-Valine <=> 3-Methyl-2-oxobutanoic acid. Reaction R01214 (APA22_19460, APA22_21420), as in step 5 of module M00019.
2. 3-Methyl-2-oxobutanoic acid <=> 2-Dehydropantoate. 5,10-Methylenetetrahydrofolate + 3-Methyl-2-oxobutanoic acid + H2O <=> Tetrahydrofolate + 2-Dehydropantoate (R01226, EC 2.1.2.11). Catalysed by 3-methyl-2-oxobutanoate hydroxymethyltransferase: APA22_08560.
3. 2-Dehydropantoate <=> (R)-Pantoate. (R)-Pantoate + NADP+ <=> 2-Dehydropantoate + NADPH + H+ (R02472, EC 1.1.1.169). Catalysed by 2-dehydropantoate 2-reductase: apbA (APA22_12730), apbA (APA22_22010).
4. New starting compound: L-Aspartate <=> beta-Alanine. Reaction R00489. No gene is listed for this step.
5. (R)-Pantoate + beta-Alanine <=> Pantothenate. ATP + (R)-Pantoate + beta-Alanine <=> AMP + Diphosphate + Pantothenate (R02473, EC 6.3.2.1). Catalysed by pantoate--beta-alanine ligase: APA22_19480.

[Phenylalanine biosynthesis, chorismate => phenylpyruvate => phenylalanine (module M00024, partly present)]
1. Chorismate <=> Prephenate (R01715, EC 5.4.99.5). Catalysed by chorismate mutase: APA22_10690.
2. Prephenate <=> Phenylpyruvate. Prephenate <=> Phenylpyruvate + H2O + CO2 (R01373, EC 4.2.1.51). Catalysed by prephenate dehydratase: APA22_11870.
3. Phenylpyruvate <=> L-Phenylalanine. L-Phenylalanine + 2-Oxoglutarate <=> Phenylpyruvate + L-Glutamate (R00694, EC 2.6.1.1, 2.6.1.9). Catalysed by aspartate aminotransferase: APA22_19530, APA22_19540, APA22_20750; histidinol-phosphate aminotransferase: APA22_23090.

[GABA (gamma-Aminobutyrate) shunt (module M00027, partly present)]
1. L-Glutamate <=> 4-Aminobutanoate. Reaction R00261. No gene is listed for this step.
2. 4-Aminobutanoate <=> Succinate semialdehyde. 4-Aminobutanoate + 2-Oxoglutarate <=> Succinate semialdehyde + L-Glutamate (R01648, EC 2.6.1.19). Catalysed by 4-aminobutyrate aminotransferase / (S)-3-amino-2-methylpropionate transaminase / 5-aminovalerate transaminase: APA22_25330.
3. Succinate semialdehyde <=> Succinate. Succinate semialdehyde + NAD+ + H2O <=> Succinate + NADH + H+ (R00713, EC 1.2.1.16). Catalysed by succinate-semialdehyde dehydrogenase / glutarate-semialdehyde dehydrogenase: APA22_00240, APA22_13150, APA22_20540, APA22_22400, APA22_40440. Alternatively: Succinate semialdehyde + NADP+ + H2O <=> Succinate + NADPH + H+ (R00714, EC 1.2.1.16, 1.2.1.79). Catalysed by succinate-semialdehyde dehydrogenase / glutarate-semialdehyde dehydrogenase: APA22_00240, APA22_13150, APA22_20540, APA22_22400, APA22_40440.

[CMP-KDO biosynthesis, ribulose-5P => CMP-KDO (module M00063, partly present)]
1. D-Ribulose 5-phosphate <=> D-Arabinose 5-phosphate. D-Arabinose 5-phosphate <=> D-Ribulose 5-phosphate (R01530, EC 5.3.1.13). Catalysed by arabinose-5-phosphate isomerase: kpsF_gutQ (APA22_06830).
2. D-Arabinose 5-phosphate <=> 3-Deoxy-D-manno-octulosonate 8-phosphate. 3-Deoxy-D-manno-octulosonate 8-phosphate + Orthophosphate <=> Phosphoenolpyruvate + D-Arabinose 5-phosphate + H2O (R03254, EC 2.5.1.55). Catalysed by 2-dehydro-3-deoxyphosphooctonate aldolase (KDO 8-P synthase): APA22_12280.
3. 3-Deoxy-D-manno-octulosonate 8-phosphate <=> 3-Deoxy-D-manno-octulosonate. Reaction R03350. No gene is listed for this step.
4. 3-Deoxy-D-manno-octulosonate <=> CMP-3-deoxy-D-manno-octulosonate. CTP + 3-Deoxy-D-manno-octulosonate <=> Diphosphate + CMP-3-deoxy-D-manno-octulosonate (R03351, EC 2.7.7.38). Catalysed by 3-deoxy-manno-octulosonate cytidylyltransferase (CMP-KDO synthetase): APA22_11880.

[ADP-LDmanHep biosynthesis, sedoheptulose-7P => ADP-LDmanHep (module M00064, partly present)]
1. Sedoheptulose 7-phosphate <=> D-glycero-beta-D-manno-Heptose 7-phosphate. Reaction R05645. No gene is listed for this step.
2. D-glycero-beta-D-manno-Heptose 7-phosphate <=> D-glycero-beta-D-manno-Heptose 1,7-bisphosphate. ATP + D-glycero-beta-D-manno-Heptose 7-phosphate <=> ADP + D-glycero-beta-D-manno-Heptose 1,7-bisphosphate (R05646, EC 2.7.1.167). Catalysed by D-beta-D-heptose 7-phosphate kinase / D-beta-D-heptose 1-phosphate adenosyltransferase: APA22_06890.
3. D-glycero-beta-D-manno-Heptose 1,7-bisphosphate <=> D-glycero-beta-D-manno-Heptose 1-phosphate. Reaction R05647. No gene is listed for this step.
4. D-glycero-beta-D-manno-Heptose 1-phosphate <=> ADP-D-glycero-beta-D-manno-heptose. ATP + D-glycero-beta-D-manno-Heptose 1-phosphate <=> Diphosphate + ADP-D-glycero-beta-D-manno-heptose (R05644, EC 2.7.7.70). Catalysed by D-beta-D-heptose 7-phosphate kinase / D-beta-D-heptose 1-phosphate adenosyltransferase: APA22_06890.
5. ADP-D-glycero-beta-D-manno-heptose <=> ADP-L-glycero-beta-D-manno-heptose (R05176, EC 5.1.3.20). Catalysed by ADP-L-glycero-D-manno-heptose 6-epimerase: APA22_22980.

[C1-unit interconversion, prokaryotes (module M00140, partly present)]
1. Tetrahydrofolate <=> 5,10-Methylenetetrahydrofolate. 5,10-Methylenetetrahydrofolate + Glycine + H2O <=> Tetrahydrofolate + L-Serine (R00945, EC 2.1.2.1). Catalysed by glycine hydroxymethyltransferase: APA22_19360.
2. 5,10-Methylenetetrahydrofolate <=> 5,10-Methenyltetrahydrofolate. 5,10-Methylenetetrahydrofolate + NADP+ <=> 5,10-Methenyltetrahydrofolate + NADPH (R01220, EC 1.5.1.5). Catalysed by methylenetetrahydrofolate dehydrogenase (NADP+) / methenyltetrahydrofolate cyclohydrolase: APA22_02250.
3. 5,10-Methenyltetrahydrofolate <=> 10-Formyltetrahydrofolate. 5,10-Methenyltetrahydrofolate + H2O <=> 10-Formyltetrahydrofolate + H+ (R01655, EC 3.5.4.9). Catalysed by methylenetetrahydrofolate dehydrogenase (NADP+) / methenyltetrahydrofolate cyclohydrolase: APA22_02250.
4. 10-Formyltetrahydrofolate <=> Tetrahydrofolate. Reaction R00943. No gene is listed for this step.

[Isoleucine biosynthesis, pyruvate => 2-oxobutanoate (module M00535, partly present)]
1. Pyruvate <=> (R)-2-Methylmalate. Reaction R07399. No gene is listed for this step.
2. (R)-2-Methylmalate <=> 2-Methylmaleate. (R)-2-Methylmalate <=> 2-Methylmaleate + H2O (R03896, EC 4.2.1.35). Catalysed by 3-isopropylmalate/(R)-2-methylmalate dehydratase large subunit: APA22_17130; 3-isopropylmalate/(R)-2-methylmalate dehydratase small subunit: APA22_17120.
3. 2-Methylmaleate <=> D-erythro-3-Methylmalate. 2-Methylmaleate + H2O <=> D-erythro-3-Methylmalate (R03898, EC 4.2.1.35). Catalysed by 3-isopropylmalate/(R)-2-methylmalate dehydratase large subunit: APA22_17130; 3-isopropylmalate/(R)-2-methylmalate dehydratase small subunit: APA22_17120.
4. D-erythro-3-Methylmalate <=> 2-Oxobutanoate. 2-Oxobutanoate + CO2 + NADH + H+ <=> D-erythro-3-Methylmalate + NAD+ (R00994, EC 1.1.1.85). Catalysed by 3-isopropylmalate dehydrogenase: APA22_17110.

[Thiamine salvage pathway, HMP/HET => TMP (module M00899, partly present)]
1. 5-(2-Hydroxyethyl)-4-methylthiazole <=> 4-Methyl-5-(2-phosphooxyethyl)thiazole. Reaction R04448. No gene is listed for this step.
2. New starting compound: 4-Amino-5-hydroxymethyl-2-methylpyrimidine <=> 4-Amino-2-methyl-5-(phosphooxymethyl)pyrimidine. ATP + 4-Amino-5-hydroxymethyl-2-methylpyrimidine <=> ADP + 4-Amino-2-methyl-5-(phosphooxymethyl)pyrimidine (R03471, EC 2.7.1.49). Catalysed by hydroxymethylpyrimidine/phosphomethylpyrimidine kinase: APA22_13250.
3. 4-Amino-2-methyl-5-(phosphooxymethyl)pyrimidine <=> 4-Amino-5-hydroxymethyl-2-methylpyrimidine diphosphate. Reaction R04509 (APA22_13250), as in step 7 of module M00895.
4. 4-Amino-5-hydroxymethyl-2-methylpyrimidine diphosphate + 4-Methyl-5-(2-phosphooxyethyl)thiazole <=> Thiamin monophosphate. 4-Amino-5-hydroxymethyl-2-methylpyrimidine diphosphate + 4-Methyl-5-(2-phosphooxyethyl)thiazole <=> Diphosphate + Thiamin monophosphate (R03223, EC 2.5.1.3). Catalysed by thiamine-phosphate pyrophosphorylase: APA22_02610, APA22_11030.

[C10-C20 isoprenoid biosynthesis, bacteria (module M00364, partly present)]
1. Dimethylallyl diphosphate + Isopentenyl diphosphate <=> Geranyl diphosphate. Dimethylallyl diphosphate + Isopentenyl diphosphate <=> Diphosphate + Geranyl diphosphate (R01658, EC 2.5.1.1). Catalysed by farnesyl diphosphate synthase: APA22_14930.
2. Geranyl diphosphate + Isopentenyl diphosphate <=> trans,trans-Farnesyl diphosphate. Geranyl diphosphate + Isopentenyl diphosphate <=> Diphosphate + trans,trans-Farnesyl diphosphate (R02003, EC 2.5.1.10). Catalysed by farnesyl diphosphate synthase: APA22_14930.
3. trans,trans-Farnesyl diphosphate + Isopentenyl diphosphate <=> Geranylgeranyl diphosphate. Reaction R02061. No gene is listed for this step.

[UDP-Glc biosynthesis, Glc => UDP-Glc (module M00549, partly present)]
1. alpha-D-Glucose <=> alpha-D-Glucose 6-phosphate. Reaction R01786 or R02189. No gene is listed for this step.
2. alpha-D-Glucose 6-phosphate <=> D-Glucose 1-phosphate. D-Glucose 1-phosphate <=> alpha-D-Glucose 6-phosphate (R00959, EC 5.4.2.2). Catalysed by phosphoglucomutase: APA22_15810.
3. D-Glucose 1-phosphate <=> UDP-glucose. UTP + D-Glucose 1-phosphate <=> Diphosphate + UDP-glucose (R00289, EC 2.7.7.9). Catalysed by UTP--glucose-1-phosphate uridylyltransferase: APA22_11170.

[Further reactions]
3-Oxopropanoate <=> 3-Hydroxypropanoate. 3-Hydroxypropanoate + NADP+ <=> 3-Oxopropanoate + NADPH + H+ (R09289, EC 1.1.1.-). Catalysed by 3-hydroxypropanoate dehydrogenase: APA22_00160; 3-hydroxy acid dehydrogenase / malonic semialdehyde reductase: APA22_05540.
Propenoyl-CoA <=> Propanoyl-CoA. Propanoyl-CoA + NADP+ <=> Propenoyl-CoA + NADPH + H+ (R00919, EC 1.3.1.-). Catalysed by acrylyl-CoA reductase (NADPH): APA22_03250.
Phosphoenolpyruvate <=> Oxaloacetate. Orthophosphate + Oxaloacetate <=> H2O + Phosphoenolpyruvate + CO2 (R00345, EC 4.1.1.31). Catalysed by phosphoenolpyruvate carboxylase: APA22_16650.
2-Oxoglutarate <=> L-Glutamate. L-Glutamate + NADP+ + H2O <=> 2-Oxoglutarate + Ammonia + NADPH + H+ (R00248, EC 1.4.1.13). Catalysed by glutamate synthase (NADPH) large chain: APA22_19810; glutamate synthase (NADPH) small chain: APA22_19820.
Geranylgeranyl diphosphate <=> Prephytoene diphosphate. 2 Geranylgeranyl diphosphate <=> Diphosphate + Prephytoene diphosphate (R02065, EC 2.5.1.32). Catalysed by 15-cis-phytoene synthase: APA22_17430.
Prephytoene diphosphate <=> 15-cis-Phytoene. Prephytoene diphosphate <=> Diphosphate + 15-cis-Phytoene (R04218, EC 2.5.1.32). Catalysed by 15-cis-phytoene synthase: APA22_17430.
5-Aminopentanoate <=> 5-Oxopentanoate. 5-Aminopentanoate + 2-Oxoglutarate <=> 5-Oxopentanoate + L-Glutamate (R02274, EC 2.6.1.48). Catalysed by 4-aminobutyrate aminotransferase / (S)-3-amino-2-methylpropionate transaminase / 5-aminovalerate transaminase: APA22_25330.
5-Oxopentanoate <=> Glutarate. 5-Oxopentanoate + NAD+ + H2O <=> Glutarate + NADH + H+ (R02401, EC 1.2.1.20). Catalysed by succinate-semialdehyde dehydrogenase / glutarate-semialdehyde dehydrogenase: APA22_00240, APA22_13150, APA22_20540, APA22_22400, APA22_40440.
Delta1-Piperideine-2-carboxylate <=> L-Pipecolate. L-Pipecolate + NADP+ <=> Delta1-Piperideine-2-carboxylate + NADPH + H+ (R02203, EC 1.5.1.1). Catalysed by 1-piperideine-2-carboxylate/1-pyrroline-2-carboxylate reductase [NAD(P)H]: APA22_08140.
D-Glycerate <=> 2-Phospho-D-glycerate. D-Glycerate + ATP <=> 2-Phospho-D-glycerate + ADP (R08572, EC 2.7.1.165). Catalysed by glycerate 2-kinase: APA22_00840, APA22_05700.
2-Phosphoglycolate <=> Glycolate. 2-Phosphoglycolate + H2O <=> Glycolate + Orthophosphate (R01334, EC 3.1.3.18). Catalysed by phosphoglycolate phosphatase: APA22_16140.
Demethylmenaquinol <=> Menaquinol. Demethylmenaquinol + S-Adenosyl-L-methionine <=> Menaquinol + S-Adenosyl-L-homocysteine (R09736, EC 2.1.1.163). Catalysed by demethylmenaquinone methyltransferase / 2-methoxy-6-polyprenyl-1,4-benzoquinol methylase: APA22_12350.
(GlcNAc)4 (Man)3 (Asn)1 <=> (GlcNAc)5 (Man)3 (Asn)1. UDP-N-acetyl-D-glucosamine + G00015 <=> UDP + G00019 (R05986, EC 2.4.1.144). Catalysed by beta-1,4-mannosyl-glycoprotein beta-1,4-N-acetylglucosaminyltransferase: APA22_18270.
Coproporphyrin III <=> Fe-coproporphyrin III. Fe-coproporphyrin III + 2 H+ <=> Coproporphyrin III + Fe2+ (R11329, EC 4.99.1.9). Catalysed by protoporphyrin/coproporphyrin ferrochelatase: APA22_25420.
L-Leucine <=> 4-Methyl-2-oxopentanoate. L-Leucine + 2-Oxoglutarate <=> 4-Methyl-2-oxopentanoate + L-Glutamate (R01090, EC 2.6.1.42). Catalysed by branched-chain amino acid aminotransferase: APA22_19460, APA22_21420.
Oxaloacetate <=> L-Aspartate. L-Aspartate + 2-Oxoglutarate <=> Oxaloacetate + L-Glutamate (R00355, EC 2.6.1.1). Catalysed by aspartate aminotransferase: APA22_19530, APA22_19540, APA22_20750.
Glycine <=> 5-Aminolevulinate. Succinyl-CoA + Glycine <=> 5-Aminolevulinate + CoA + CO2 (R00830, EC 2.3.1.37). Catalysed by 5-aminolevulinate synthase: APA22_00410.
Sirohydrochlorin <=> Siroheme. Siroheme + 2 H+ <=> Fe2+ + Sirohydrochlorin (R02864, EC 4.99.1.4). Catalysed by uroporphyrin-III C-methyltransferase / precorrin-2 dehydrogenase / sirohydrochlorin ferrochelatase: APA22_21940.
N-Acetyl-L-citrulline <=> L-Citrulline. N-Acetyl-L-citrulline + H2O <=> Acetate + L-Citrulline (R09107, EC 3.5.1.16). Catalysed by acetylornithine deacetylase: argE.
Anthraniloyl-CoA <=> 2-Methylquinolin-4-ol. Anthraniloyl-CoA + 2 Malonyl-CoA <=> 2-Methylquinolin-4-ol + 3 CO2 + 3 CoA (R12049, EC 2.3.1.-). Catalysed by acyl carrier protein: APA22_11740, APA22_16050.
Indoleglycerol phosphate <=> Indole. Indoleglycerol phosphate <=> Indole + D-Glyceraldehyde 3-phosphate (R02340, EC 4.2.1.20). Catalysed by tryptophan synthase alpha chain: APA22_03120; tryptophan synthase beta chain: APA22_03110.
Acetate <=> Acetyl-CoA. ATP + Acetate + CoA <=> AMP + Diphosphate + Acetyl-CoA (R00235, EC 6.2.1.1). Catalysed by acetyl-CoA synthetase: APA22_03620, APA22_07080.
L-Gulonate <=> L-Gulono-1,4-lactone. L-Gulono-1,4-lactone + H2O <=> L-Gulonate (R02933, EC 3.1.1.17). Catalysed by gluconolactonase: APA22_06170.
5-Aminopentanal <=> 5-Aminopentanoate. 5-Aminopentanal + NAD+ + H2O <=> 5-Aminopentanoate + NADH + H+ (R12215, EC 1.2.1.19). Catalysed by aminobutyraldehyde dehydrogenase: APA22_22210.
L-Tryptophan <=> Tryptamine. L-Tryptophan <=> Tryptamine + CO2 (R00685, EC 4.1.1.105, 4.1.1.28). Catalysed by aromatic-L-amino-acid/L-tryptophan decarboxylase: APA22_11090.
2-trans,6-trans-Farnesal <=> Farnesoic acid. 2-trans,6-trans-Farnesal + NAD+ + H2O <=> Farnesoic acid + NADH + H+ (R08146, EC 1.2.1.3). Catalysed by aldehyde dehydrogenase (NAD+): APA22_20430.
L-Threonine <=> 2-Oxobutanoate. L-Threonine <=> 2-Oxobutanoate + Ammonia (R00996, EC 4.3.1.19). Catalysed by threonine dehydratase: APA22_09850.
(Gal)1 (GlcNAc)2 (S)1 <=> (Gal)1 (GlcNAc)1 (S)1. G13074 + H2O <=> G01391 + N-Acetyl-D-glucosamine (R07809, EC 3.2.1.52). Catalysed by hexosaminidase: APA22_04270.
(Gal)1 (GlcNAc)2 (S)2 <=> (Gal)1 (GlcNAc)1 (S)1. G13073 + H2O <=> G01391 + N-Acetyl-D-glucosamine 6-sulfate (R07810, EC 3.2.1.52). Catalysed by hexosaminidase: APA22_04270.
S-Adenosyl-L-homocysteine <=> S-Ribosyl-L-homocysteine. S-Adenosyl-L-homocysteine + H2O <=> S-Ribosyl-L-homocysteine + Adenine (R00194, EC 3.2.2.9). Catalysed by adenosylhomocysteine nucleosidase: APA22_01940.
7,8-Dihydroneopterin 3'-triphosphate <=> 6-Pyruvoyltetrahydropterin. 7,8-Dihydroneopterin 3'-triphosphate <=> 6-Pyruvoyltetrahydropterin + Triphosphate (R04286, EC 4.2.3.12). Catalysed by 6-pyruvoyltetrahydropterin/6-carboxytetrahydropterin synthase: APA22_11560.
L-Tyrosine <=> Tyramine. L-Tyrosine <=> Tyramine + CO2 (R00736, EC 4.1.1.28). Catalysed by aromatic-L-amino-acid/L-tryptophan decarboxylase: APA22_11090.
Ammonia <=> L-Glutamine. ATP + L-Glutamate + Ammonia <=> ADP + Orthophosphate + L-Glutamine (R00253, EC 6.3.1.2). Catalysed by glutamine synthetase: APA22_06310.
D-Fructuronate <=> D-Mannonate. D-Mannonate + NAD+ <=> D-Fructuronate + NADH + H+ (R02454, EC 1.1.1.57). Catalysed by fructuronate reductase: APA22_40070.
L-Tyrosine <=> 3-(4-Hydroxyphenyl)pyruvate. L-Tyrosine + 2-Oxoglutarate <=> 3-(4-Hydroxyphenyl)pyruvate + L-Glutamate (R00734, EC 2.6.1.1, 2.6.1.9). Catalysed by aspartate aminotransferase: APA22_19530, APA22_19540, APA22_20750; histidinol-phosphate aminotransferase: APA22_23090.
3-Oxopropanoate <=> Acetyl-CoA. 3-Oxopropanoate + CoA + NAD+ <=> Acetyl-CoA + CO2 + NADH + H+ (R00705, EC 1.2.1.18, 1.2.1.27). Catalysed by malonate-semialdehyde dehydrogenase (acetylating) / methylmalonate-semialdehyde dehydrogenase: APA22_13920.
3-Oxopropanoate <=> Acetyl-CoA. 3-Oxopropanoate + CoA + NADP+ <=> Acetyl-CoA + CO2 + NADPH + H+ (R00706, EC 1.2.1.18). Catalysed by malonate-semialdehyde dehydrogenase (acetylating) / methylmalonate-semialdehyde dehydrogenase: APA22_13920.
4'-Dephosphorylated 1-PEtN-KDO-lipid A <=> H. pylori KDO-lipid A. 4'-Dephosphorylated 1-PEtN-KDO-lipid A + H2O <=> H. pylori KDO-lipid A + (R)-3-(Tetradecanoyloxy)hexadecanoic acid (R12204, EC 3.1.1.-). Catalysed by lipid A 3-O-deacylase: APA22_11830.
Uracil <=> (Z)-3-Ureidoacrylate peracid. Uracil + Reduced FMN + Oxygen <=> (Z)-3-Ureidoacrylate peracid + FMN (R09936, EC 1.14.99.46). Catalysed by flavin reductase: APA22_14130, ycdH (APA22_22600).
L-Serine <=> Pyruvate. L-Serine <=> Pyruvate + Ammonia (R00220, EC 4.3.1.19). Catalysed by threonine dehydratase: APA22_09850.
3-Aminopropanal <=> beta-Alanine. 3-Aminopropanal + NAD+ + H2O <=> beta-Alanine + NADH + H+ (R00904, EC 1.2.1.3). Catalysed by aldehyde dehydrogenase (NAD+): APA22_20430.
8-Amino-7-(carboxyamino)nonanoate <=> Dethiobiotin. 8-Amino-7-(carboxyamino)nonanoate + ATP <=> Dethiobiotin + ADP + Orthophosphate (R12934, EC 6.3.3.3). Catalysed by dethiobiotin synthetase: APA22_10930.
UDP-2-acetamido-2-deoxy-alpha-D-ribo-hex-3-uluronate <=> UDP-2-acetamido-3-amino-2,3-dideoxy-alpha-D-glucuronate. UDP-2-acetamido-2-deoxy-alpha-D-ribo-hex-3-uluronate + L-Glutamate <=> UDP-2-acetamido-3-amino-2,3-dideoxy-alpha-D-glucuronate + 2-Oxoglutarate (R10141, EC 2.6.1.98). Catalysed by UDP-2-acetamido-2-deoxy-ribo-hexuluronate aminotransferase: degT (APA22_01020).
Glycolipid 4 <=> Glycolipid 5. UDP-alpha-D-galactofuranose + Glycolipid 4 <=> UDP + Glycolipid 5 (R12080, EC 2.4.1.288). Catalysed by galactofuranosylgalactofuranosylrhamnosyl-N-acetylglucosaminyl-diphospho-decaprenol beta-1,5/1,6-galactofuranosyltransferase: APA22_17560, APA22_17600.
S-Adenosyl-L-homocysteine <=> L-Homocysteine. S-Adenosyl-L-homocysteine + H2O <=> Adenosine + L-Homocysteine (R00192, EC 3.13.2.1). Catalysed by adenosylhomocysteinase: APA22_07710.
1D-myo-Inositol 3-phosphate <=> myo-Inositol. 1D-myo-Inositol 3-phosphate + H2O <=> myo-Inositol + Orthophosphate (R01187, EC 3.1.3.25). Catalysed by myo-inositol-1(or 4)-monophosphatase: APA22_11700, APA22_17820.
N4-Acetylaminobutanal <=> 4-Acetamidobutanoate. N4-Acetylaminobutanal + NAD+ + H2O <=> 4-Acetamidobutanoate + NADH + H+ (R05050, EC 1.2.1.3). Catalysed by aldehyde dehydrogenase (NAD+): APA22_20430.
gamma-Glutamyl-gamma-aminobutyraldehyde <=> 4-(L-gamma-Glutamylamino)butanoate. gamma-Glutamyl-gamma-aminobutyraldehyde + NAD+ + H2O <=> 4-(L-gamma-Glutamylamino)butanoate + NADH + H+ (R07417, EC 1.2.1.99). Catalysed by 4-(gamma-glutamylamino)butanal dehydrogenase: APA22_42000.
gamma-Glutamyl-gamma-aminobutyraldehyde <=> 4-(L-gamma-Glutamylamino)butanoate. gamma-Glutamyl-gamma-aminobutyraldehyde + NADP+ + H2O <=> 4-(L-gamma-Glutamylamino)butanoate + NADPH + H+ (R07418, EC 1.2.1.99). Catalysed by 4-(gamma-glutamylamino)butanal dehydrogenase: APA22_42000.
5-Hydroxy-L-tryptophan <=> Serotonin. 5-Hydroxy-L-tryptophan <=> Serotonin + CO2 (R02701, EC 4.1.1.28). Catalysed by aromatic-L-amino-acid/L-tryptophan decarboxylase: APA22_11090.
3,4-Dihydroxy-L-phenylalanine <=> Dopamine. 3,4-Dihydroxy-L-phenylalanine <=> Dopamine + CO2 (R02080, EC 4.1.1.28). Catalysed by aromatic-L-amino-acid/L-tryptophan decarboxylase: APA22_11090.
